bin_151 (msysbio/microbetag), a genome-scale metabolic model of an organism or community that the file does not name: subsystems with one or two reactions
The model file names no subsystems; reactions are grouped by the subsystem or pathway that their identifiers have in BiGG, VMH, KEGG or MetaCyc, so a group may be only a fragment of its pathway.

1 2 Propanediol Catabolism
1. R Propane 1 2 diol dehydratase
   (R)-Propane-1,2-diol -> H2O + Propanal  (cytosol)

Pantothenate and CoA biosynthesis
1. 2-dehydropantoate formaldehyde-lyase (3-methyl-2-oxobutanoate-forming), EC 2.1.2.11, 4.1.2.12
   2-Dehydropantoate <-> 3-Methyl-2-oxobutanoate + Formaldehyde  (cytosol)
   Genes: c_000001131495_2

Ubiquinone and other terpenoid-quinone biosynthesis
1. 2 succinyl 6 hydroxy 2 4 cyclohexadiene 1 carboxylate synthase, EC 2.2.1.9, 2.5.1.64, 4.1.1.71, 4.1.3.-, 4.2.99.20
   2-Oxoglutarate + H+ + Isochorismate <-> 2-Succinyl-6-hydroxy-2,4-cyclohexadiene-1-carboxylate + CO2 + Pyruvate  (cytosol)
2. R05611
   All-trans-Heptaprenyl diphosphate + Isopentenyl diphosphate -> All-trans-Octaprenyl diphosphate + Diphosphate  (cytosol)

Benzoate degradation
1. 3-oxoadipyl-CoA thiolase, EC 2.3.1.16, 2.3.1.174
   Coenzyme A + 3-Oxoadipyl-CoA -> Acetyl-CoA + Succinyl-CoA  (cytosol)

Cofactor and Prosthetic Group Biosynthesis, Thiamine Metabolism
1. 4 hydroxy benzyl alcohol dehydrogenase
   4-Hydroxy-benzyl alcohol + Nicotinamide adenine dinucleotide <-> 4-Hydroxybenzaldehyde + H+ + Nicotinamide adenine dinucleotide - reduced  (cytosol)

Lipids
1. Acyl CoA dehydrogenase  2 methylbutnoyl CoA, EC 1.3.99.2
   2 2-Methylbutanoyl-CoA + O2 -> 2 Trans-2-Methylbut-2-enoyl-CoA + 2 H2O  (cytosol)
2. B-ketoacyl synthetase (n-C14:0), EC 2.3.1.41
   Acetyl-CoA + 17 H+ + 6 Malonyl CoA + 12 Nicotinamide adenine dinucleotide phosphate - reduced -> 6 CO2 + 7 Coenzyme A + 5 H2O + 12 Nicotinamide adenine dinucleotide phosphate + Tetradecanoate (n-C14:0)  (cytosol)
   Genes: (c_000000117405_7 and c_000000674287_3 and c_000000992129_2) or (c_000000117405_7 and c_000000674287_3 and c_000000992129_2 and c_000001067168_2)

Fatty Acid Degradation
1. Acyl-CoA dehydrogenase (octanoyl-CoA), EC 1.3.99.3
   Nicotinamide adenine dinucleotide + Octanoyl-CoA (n-C8:0CoA) <-> H+ + Nicotinamide adenine dinucleotide - reduced + Trans-Oct-2-enoyl-CoA  (cytosol)
2. HBCH
   (S)-3-Hydroxybutanoyl-CoA + 4 H+ -> Crotonyl-CoA + H2O  (cytosol)
   Genes: c_000000155872_2

Alternate Carbon, Butanediol Metabolism
1. Acetoin dehydrogenase
   R Acetoin + Coenzyme A + Nicotinamide adenine dinucleotide -> Acetaldehyde + Acetyl-CoA + H+ + Nicotinamide adenine dinucleotide - reduced  (cytosol)
   Genes: c_000000243458_3 or c_000000314898_1

Pyruvate Met
1. Acylphosphatase (2), EC 3.6.1.7
   Acetyl phosphate + H2O -> Acetate + H+ + Phosphate  (cytosol)
   Genes: c_000000087294_7

Vitamins and Cofactor Biosynthesis
1. Adenosylcobinamide-phosphate synthase, EC 6.3.1.10
   Adenosyl-cobyric acid + 1-Aminopropan-2-ol + ATP -> Adenosyl cobinamide + ADP + H+ + Phosphate  (cytosol)
   Genes: c_000000343777_4
2. Phosphopantothenate-cysteine ligase, EC 6.3.2.5
   D-4'-Phosphopantothenate + CTP + L-Cysteine -> N-((R)-4-Phosphopantothenoyl)-L-cysteine + CDP + H+ + Phosphate  (cytosol)
   Genes: c_000000190304_1

Nucleotides
1. Adenylate kinase (d form)
   DAMP + DATP <-> 2 DADP  (cytosol)
   Genes: c_000000044404_17
2. Sulfate adenylyltransferase, EC 2.7.7.4
   ATP + H+ + Sulfate -> Adenosine 5'-phosphosulfate + Diphosphate  (cytosol)
   Genes: c_000000223183_4 or c_000000856364_2

Vitamins & Cofactor Biosynthesis
1. MNXR85327, EC 3.5.1.90
   Adenosyl cobinamide + H2O <-> Adenosyl-cobyric acid + 1-Aminopropan-2-ol  (cytosol)

Selenoamino acid metabolism
1. Selenate adenylyltransferase, EC 2.7.7.4
   ATP + H+ + Selenate -> Adenylylselenate + Diphosphate  (cytosol)
   Genes: c_000000856364_2
2. Adenylyl-selenate kinase, EC 2.7.1.25
   Adenylylselenate + ATP -> 3'-Phosphoadenylylselenate + ADP + H+  (cytosol)
   Genes: c_000000856364_2

Coenzymes and prosthetic groups
1. 4 amino 5 hydroxymethyl 2 methylpyrimidine synthetase
   5-amino-1-(5-phospho-D-ribosyl)imidazole + H2O -> 4-Amino-5-hydroxymethyl-2-methylpyrimidine + Glycolaldehyde + 0.5 O2 + Phosphate  (cytosol)
   Genes: c_000000016098_13 or c_000000026400_1

IMP Biosynthesis
1. Phosphoribosylaminoimidazole carboxylase, EC 4.1.1.21
   5-amino-1-(5-phospho-D-ribosyl)imidazole + CO2 <-> 5-amino-1-(5-phospho-D-ribosyl)imidazole-4-carboxylate + H+  (cytosol)
   Genes: c_000000278526_1 and c_000000278526_2

Glycerolipid metabolism
1. Alcohol dehydrogenase  glycerol  NADP, EC 1.1.1.2, 1.1.1.21, 1.1.1.372, 1.1.1.72
   D-Glyceraldehyde + H+ + Nicotinamide adenine dinucleotide phosphate - reduced <-> Glycerol + Nicotinamide adenine dinucleotide phosphate  (cytosol)
   Genes: c_000000261853_3
2. Dihydroxyacetone kinase, EC 2.7.1.29
   ATP + Dihydroxyacetone -> ADP + Dihydroxyacetone phosphate + H+  (cytosol)
   Genes: c_000000126602_6

Ubiquinone Biosynthesis
1. S-adenosylmethione:2-demthylmenaquinone methyltransferase (menaquinone 8)
   2-Demethylmenaquinone 8 + S-Adenosyl-L-methionine + H+ -> S-Adenosyl-L-homocysteine + Menaquinol 8  (cytosol)

Cofactor and Prosthetic Group Biosynthesis, Pantothenate and CoA Biosynthesis
1. ATP:pantetheine-4'-phosphate adenylyltransferase, EC 2.7.7.3
   ATP + H+ + Pantetheine 4'-phosphate -> Dephospho-CoA + Diphosphate  (cytosol)
   Genes: c_000000133552_7

Pentose and glucuronate interconversions
1. Arabinose reductase, EC 1.1.1.2, 1.1.1.21
   L-Arabinose + H+ + Nicotinamide adenine dinucleotide phosphate - reduced -> L Arabinitol + Nicotinamide adenine dinucleotide phosphate  (cytosol)
   Genes: c_000000160234_5

Cell Envelope Biosynthesis, Cellulose Metabolism
1. Beta glucosidase  periplasmic
   Cellobiose + H2O -> 2 D-Glucose  (periplasm)

Lysine degradation
1. BUTCT2
   Acetoacetate + Butanoyl-CoA -> Acetoacetyl-CoA + Butyrate (n-C4:0)  (cytosol)
   Genes: c_000000063833_3 and c_000000063833_5

Cellulose Metabolism
1. Celluase
   Cellulose (n=4 repeating units) + H2O -> 2 Cellobiose  (cytosol)
2. Celluase
   Cellulose (n=6 repeating units) + 2 H2O -> 3 Cellobiose  (cytosol)

Transport, solvent extrusion
1. Chloramphenicol extrusion via ABC system
   ATP [cytosol] + Chloramphenicol [cytosol] + H2O [cytosol] -> ADP [cytosol] + Chloramphenicol [extracellular space] + H+ [cytosol] + Phosphate [cytosol]
   Genes: c_000000170390_1
2. Phenylethanol extrusiont via ABC system
   ATP [cytosol] + H2O [cytosol] + Phenylethyl alcohol [cytosol] -> ADP [cytosol] + H+ [cytosol] + Phenylethyl alcohol [extracellular space] + Phosphate [cytosol]
   Genes: c_000000170390_1

Pyrimidine Biosynthesis
1. Dihydoorotic acid dehydrogenase, EC 1.3.1.14
   Nicotinamide adenine dinucleotide - reduced + Orotate + H+ -> (S)-Dihydroorotate + Nicotinamide adenine dinucleotide  (cytosol)

Alternate Carbon and Nitrogen source, D Amino acids Metabolism
1. Cysteine racemase
   L-Cysteine <-> D-Cysteine  (cytosol)

Fatty acid activation
1. Fatty-acid--CoA ligase (octanoate), EC 6.2.1.3
   ATP + Coenzyme A + Octanoate (n-C8:0) -> AMP + Octanoyl-CoA (n-C8:0CoA) + Diphosphate  (cytosol)

Energy Production and Conversion
1. FADH2 dehydrogenase (menaquinone 7 as acceptor)
   Flavin adenine dinucleotide reduced + Menaquinone 7 -> Flavin adenine dinucleotide oxidized + Menaquinol 7  (cytosol)
   Genes: c_000000479068_4
2. Glyceraldehyde-3-phosphate dehydrogenase
   Glyceraldehyde 3-phosphate + Nicotinamide adenine dinucleotide + Phosphate -> 3-Phospho-D-glyceroyl phosphate + Nicotinamide adenine dinucleotide - reduced + H+  (cytosol)

Formaldehyde Metabolism
1. Formaldehyde dismutase
   2 Formaldehyde + H2O -> Formate + H+ + Methanol  (cytosol)

Methane metabolism
1. Formate dehydrogenase, EC 1.2.1.2
   Formate + Nicotinamide adenine dinucleotide -> CO2 + Nicotinamide adenine dinucleotide - reduced  (cytosol)
   Genes: c_000000016098_3 or c_000000016098_5

Phosphate and sulfur
1. FMN dependent monooxygenase  taurine
   Flavin mononucleotide reduced C17H21N4O9P + O2 + Taurine -> Aminoacetaldehyde C2H5NO + FMN C17H19N4O9P + H2O + H+ + Sulfite  (cytosol)

Cholesterol metabolism
1. Farnesyltranstransferase, EC 2.5.1.29
   Farnesyl diphosphate + Isopentenyl diphosphate -> Geranylgeranyl diphosphate + Diphosphate  (cytosol)
   Genes: c_000000016098_12 or c_000000081938_7

Glycine, serine and threonine metabolism
1. Glycine-cleavage complex, EC 1.4.4.2
   Glycine + H+ + Lipoylprotein S2X -> S Aminomethyldihydrolipoylprotein CH6NS2X + CO2  (cytosol)
   Genes: (c_000000277608_4 and c_000000536449_1) or (c_000000243458_3 and c_000000277608_4 and c_000000536449_1) or (c_000000243458_3 and c_000000277608_3 and c_000000277608_4 and c_000000536449_1)
2. Serine racemase, EC 5.1.1.10, 5.1.1.18
   L-Serine <-> D-Serine  (cytosol)
   Genes: c_000000072017_2 or c_000000756881_2

One carbon pool by folate
1. Glycine cleavage complex, EC 2.1.2.10
   S Aminomethyldihydrolipoylprotein CH6NS2X + 5,6,7,8-Tetrahydrofolate -> Dihydrolipolprotein H2S2X + 5,10-Methylenetetrahydrofolate + Ammonium  (cytosol)
   Genes: c_000000277608_2 or c_000000277608_4

Vitamin B12 and protoheme metabolism
1. GDOCBIK
   Adenosyl cobinamide + GTP <-> Adenosyl cobinamide phosphate + GDP + H+  (cytosol)
   Genes: c_000000343777_2

Glyoxylate Metabolism
1. Glycolate dehydrogenase (NAD), EC 1.1.1.26, 1.1.1.29, 1.1.1.79
   Glyoxylate + H+ + Nicotinamide adenine dinucleotide - reduced -> Glycolate + Nicotinamide adenine dinucleotide  (cytosol)
   Genes: c_000000214200_6
2. Glycolate dehydrogenase (NADP), EC 1.1.1.79
   Glyoxylate + H+ + Nicotinamide adenine dinucleotide phosphate - reduced -> Glycolate + Nicotinamide adenine dinucleotide phosphate  (cytosol)
   Genes: c_000000214200_6

Glutathione metabolism
1. Glutathione peridoxase, EC 1.11.1.9
   2 Reduced glutathione + Hydrogen peroxide -> Oxidized glutathione + 2 H2O  (cytosol)
   Genes: c_000000108819_7 or c_000000343135_3
2. Glutathione hydralase (periplasmic), EC 3.4.19.13
   Reduced glutathione + H2O -> Cys Gly + L-Glutamate  (cytosol)
   Genes: c_000000276034_3

Nitrite metabolism
1. Hydroxylamine reductase, EC 1.7.1.10, 1.7.99.1
   2 H+ + Hydroxylamine + Nicotinamide adenine dinucleotide - reduced <-> H2O + Nicotinamide adenine dinucleotide + Ammonium  (cytosol)
   Genes: c_000000478559_2

Teichoic acid biosynthesis
1. Trans-hexaprenyltranstransferase, EC 2.5.1.-
   All trans Hexaprenyl diphosphate + Isopentenyl diphosphate -> All-trans-Heptaprenyl diphosphate + Diphosphate  (cytosol)
   Genes: c_000000016098_12

Tyrosine metabolism
1. 2-hydroxyhepta-2,4-diene-1,7-dioate isomerase
   2-Hydroxyhepta-2-4-dienedioate <-> 2-Oxohept-3-ene-1,7-dioate  (cytosol)
   Genes: c_000000145516_3
2. 2-oxo-hept-3-ene-1,7-dioate hydratase, EC 4.2.1.-
   2-Oxohept-3-ene-1,7-dioate + H2O -> 2,4-Dihydroxyhept-2-enedioate  (cytosol)

Fatty acid elongation
1. B-ketoacyl synthetase (palmitate, n-C16:0), EC 2.3.1.41, 2.3.1.85
   Acetyl-CoA + 20 H+ + 7 Malonyl CoA + 14 Nicotinamide adenine dinucleotide phosphate - reduced -> 7 CO2 + 8 Coenzyme A + 6 H2O + Hexadecanoate (n-C16:0) + 14 Nicotinamide adenine dinucleotide phosphate  (cytosol)
   Genes: c_000000117405_7 or (c_000000117405_7 and c_000000674287_3 and c_000000992129_2)

Channel-type facilitator
1. Potassium transport out via proton antiport
   H+ [extracellular space] + Potassium [cytosol] -> H+ [cytosol] + Potassium [extracellular space]
   Genes: c_000000148151_3 or c_000000148151_6 or c_000000170345_2 or c_000000170345_7
2. Cation Diffusion Facilitator (Cdf) Tcdb:2.A.4.2.3
   Zinc [extracellular space] -> Zinc [cytosol]
   Genes: c_000000361559_4 or c_000001109035_2

Alternate Carbon
1. Manose epimerase
   D-Mannose <-> D-Glucose  (cytosol)

Cysteine and methionine metabolism
1. METRR
   L-Methionine <-> D-Methionine  (cytosol)
   Genes: c_000000072017_2 or c_000000756881_2

Inositol Metabolism
1. Methylmalonate-semialdehyde dehydrogenase (malonic semialdehyde), EC 1.2.1.18, 1.2.1.27
   Coenzyme A + Malonate semialdehyde + Nicotinamide adenine dinucleotide -> Acetyl-CoA + CO2 + Nicotinamide adenine dinucleotide - reduced  (cytosol)

Cofactor biosynthesis: Folate biosynthesis
1. 5, 10 methylenetetrahydrofolate reductase NADPH, EC 1.5.1.20
   2 H+ + 5,10-Methylenetetrahydrofolate + Nicotinamide adenine dinucleotide phosphate - reduced -> 5-Methyltetrahydrofolate + Nicotinamide adenine dinucleotide phosphate  (cytosol)
   Genes: c_000000478559_1

beta-Alanine metabolism
1. Nalpha-(beta-alanyl)-L-histidine hydrolase IR
   L-Carnosine + H2O -> Beta-Alanine + L-Histidine  (cytosol)
   Genes: c_000000036731_10 or c_000000328462_1

Other
1. Ammomnium proton dissociation
   H+ + Ammonia <-> Ammonium  (cytosol)
   Genes: none (spontaneous)

Biomass and maintenance functions
1. Nucleoside-triphosphatase (ATP), EC 3.6.1.15, 3.6.1.3, 3.6.1.5, 3.6.1.8, 3.6.3.1, 3.6.3.10, 3.6.3.11, 3.6.3.12, 3.6.3.14, 3.6.3.15, 3.6.3.16, 3.6.3.17, 3.6.3.18, 3.6.3.19, 3.6.3.2, 3.6.3.20, 3.6.3.21, 3.6.3.22, 3.6.3.23, 3.6.3.24, 3.6.3.25, 3.6.3.26, 3.6.3.27, 3.6.3.28, 3.6.3.29, 3.6.3.3, 3.6.3.30, 3.6.3.31, 3.6.3.32, 3.6.3.33, 3.6.3.34, 3.6.3.35, 3.6.3.36, 3.6.3.37, 3.6.3.38, 3.6.3.39, 3.6.3.4, 3.6.3.40, 3.6.3.41, 3.6.3.42, 3.6.3.43, 3.6.3.44, 3.6.3.46, 3.6.3.47, 3.6.3.48, 3.6.3.49, 3.6.3.5, 3.6.3.50, 3.6.3.51, 3.6.3.52, 3.6.3.53, 3.6.3.54, 3.6.3.6, 3.6.3.7, 3.6.3.8, 3.6.3.9, 3.6.4.1, 3.6.4.10, 3.6.4.11, 3.6.4.12, 3.6.4.13, 3.6.4.2, 3.6.4.3, 3.6.4.4, 3.6.4.5, 3.6.4.6, 3.6.4.7, 3.6.4.8, 3.6.4.9
   ATP + H2O -> ADP + H+ + Phosphate  (cytosol)
   Genes: c_000000045123_8 or c_000000202413_1
2. ATP maintenance requirement, EC 3.6.1.15, 3.6.1.3, 3.6.1.5
   ATP + H2O -> ADP + H+ + Phosphate  (cytosol)

Aromatic Acid Breakdown
1. OPET decarboxylase
   5-Carboxy-2-oxohept-3-enedioate + H+ -> 2-Hydroxyhepta-2-4-dienedioate + CO2  (cytosol)
   Genes: c_000000145516_3

Gluconeogenesis
1. Pyruvate dehydrogenase (lipoamide), EC 1.2.4.1
   H+ + Lipoamide + Pyruvate -> S-Acetyldihydrolipoamide + CO2  (cytosol)
   Genes: c_000000243458_3
2. Pyruvate dehydrogenase (dihydrolipoamide) reversible, EC 2.3.1.12, 2.3.1.168
   S-Acetyldihydrolipoamide + Coenzyme A <-> Acetyl-CoA + Dihydrolipoamide  (cytosol)

Propanoate metabolism
1. Propionyl-CoA carboxylase, EC 6.4.1.3
   ATP + Bicarbonate + Propanoyl-CoA -> ADP + H+ + (S)-Methylmalonyl-CoA + Phosphate  (cytosol)
   Genes: c_000000748510_1

CoA Biosynthesis
1. 4'-Phosphopantothenate:L-cysteine ligase, EC 6.3.2.5
   D-4'-Phosphopantothenate + ATP + L-Cysteine -> N-((R)-4-Phosphopantothenoyl)-L-cysteine + AMP + H+ + Diphosphate  (cytosol)
   Genes: c_000000190304_1

Phenylalanine, tyrosine and tryptophan biosynthesis
1. Quinate dehydrogenase  NADP
   Nicotinamide adenine dinucleotide phosphate + Quinate <-> 3-Dehydroquinate + H+ + Nicotinamide adenine dinucleotide phosphate - reduced  (cytosol)
2. SKDH_1
   3-Dehydroshikimate + H+ + Nicotinamide adenine dinucleotide - reduced -> Nicotinamide adenine dinucleotide + Shikimate  (cytosol)
   Genes: c_000000107232_3

Raffinose Metabolism
1. Raffinose hydrolyzing enzyme, EC 3.2.1.26
   H2O + Raffinose -> D-Fructose + Melibiose  (cytosol)

Carbohydrate Metabolism
1. Ribokinase reversible
   ATP + D-Ribose -> ADP + Alpha-D-Ribose 5-phosphate + H+  (cytosol)
   Genes: c_000000071420_3

Redox Metabolism
1. MNXR84814
   6 Reduced ferredoxin + 8 H+ + Sulfite -> 6 Oxidized ferredoxin + 3 H2O + Hydrogen sulfide  (cytosol)

Sulfur Cysteine and methionine metabolism
1. Ferredoxin-sulfite reductase, EC 1.8.7.1
   6 Reduced ferredoxin + 8 H+ + Sulfite -> 6 Oxidized ferredoxin + 3 H2O + Hydrogen sulfide  (cytosol)

Thiamine metabolism
1. Thiamine diphosphokinase, EC 2.7.6.2
   ATP + Thiamin -> AMP + H+ + Thiamine diphosphate  (cytosol)
   Genes: c_000000547606_2

Aminosugar metabolism
1. UDP-N-acetyl-D-glucosamine 2-epimerase (Hydrolysis), EC 3.2.1.183, 5.1.3.14, 5.1.3.7
   H2O + UDP-N-acetyl-D-glucosamine <-> N-Acetyl-D-mannosamine + H+ + UDP  (cytosol)
   Genes: c_000000530001_2
2. UDP-N-acetylglucosamine 4-epimerase, EC 5.1.3.2, 5.1.3.7
   UDP-N-acetyl-D-glucosamine <-> UDP-N-acetyl-D-galactosamine  (cytosol)

Cell Wall/Membrane/Envelope Metabolism
1. UDP-N-acetylglucosamine diphosphorylase
   N-Acetyl-D-glucosamine 1-phosphate + UTP + H+ -> Diphosphate + UDP-N-acetyl-D-glucosamine  (cytosol)
   Genes: c_000000024093_8
2. UDP-N-acetylglucosamine 1-carboxyvinyltransferase
   Phosphoenolpyruvate + UDP-N-acetyl-D-glucosamine -> Phosphate + UDP-N-acetyl-3-O-(1-carboxyvinyl)-D-glucosamine  (cytosol)
   Genes: c_000000595740_2

Amino sugar and nucleotide sugar metabolism
1. UAGHD
   H+ + Nicotinamide adenine dinucleotide - reduced + UDP-N-acetyl-3-O-(1-carboxyvinyl)-D-glucosamine -> Nicotinamide adenine dinucleotide + UDP-N-acetylmuramate  (cytosol)
   Genes: c_000000139373_4